nies144 (asaldivar93/haematococcus_lacustris): G_Porphyrin and chlorophyll metabolism
Organism: an organism or community that the file does not name
25 reactions and 8 genes.

- Apoferritin + Fe3+ => Transferrin[Fe(III)]2 in the chloroplast. apoferritin Fe3-loading reaction (spontaneous), no gene assigned.
- H+ + Nicotinamide adenine dinucleotide - reduced + Transferrin[Fe(III)]2 <=> Nicotinamide adenine dinucleotide + Transferrin[Fe(II)]2 in the chloroplast. transferrin[Fe(II)]2:NAD+ oxidoreductase (EC 1.16.1.2), no gene assigned.
- Transferrin[Fe(II)]2 => Apotransferrin + Fe2+ in the chloroplast. release of Fe(II) from transferrin, no gene assigned.
- Fe2+ + Protoporphyrin IX => 2 H+ + Protoheme in the chloroplast. ferrochelatase (EC 4.99.1.1), no gene assigned.
- Biliverdin + H+ + Nicotinamide adenine dinucleotide phosphate - reduced => Bilirubin + Nicotinamide adenine dinucleotide phosphate in the chloroplast. biliverdin reductase (nad(p)h) (EC 1.3.1.24), no gene assigned.
- Chlorophyll a + H+ <=> Magnesium + Pheophytin a in the thylakoid. chlorophyll a demetalase, no gene assigned.
- Divinyl chlorophyllide a + H+ + Nicotinamide adenine dinucleotide phosphate - reduced <=> Chlorophyllide a + Nicotinamide adenine dinucleotide phosphate in the chloroplast. divinyl chlorophyllide vinyl-reductase (EC 1.3.1.75), encoded by GFH17043.1 or GFH17043.1 or GFH17043.1.
- Chlorophyllide a <=> Magnesium + Pheophorbide a in the chloroplast. chlorophyllide a demetalase, no gene assigned.
- 3 H+ + Pheophorbide a <=> methyl formate + Pyropheophorbide a in the chloroplast. pheophorbide demethoxycarbonylase, no gene assigned.
- S-Adenosyl-L-methionine + Magnesium protoporphyrin IX <=> S-Adenosyl-L-homocysteine + H+ + Magnesium protoporphyrin IX monomethyl ester in the chloroplast. S-adenosyl-L-methionine:Mg-protoporphyrin IX methyltransferase, encoded by GFH10692.1 or GFH10692.1.
- H+ + Magnesium protoporphyrin IX monomethyl ester + Nicotinamide adenine dinucleotide phosphate - reduced + O2 => H2O + 13(1)-Hydroxy-magnesium-protoporphyrin IX 13-monomethyl ester + Nicotinamide adenine dinucleotide phosphate in the chloroplast. Mg-protoporphyrin IX monomethyl ester (oxidative) cyclase I, encoded by GFH18744.1 or GFH07434.1.
- 2 H+ + 13(1)-Hydroxy-magnesium-protoporphyrin IX 13-monomethyl ester + Nicotinamide adenine dinucleotide phosphate - reduced + O2 => 2 H2O + Nicotinamide adenine dinucleotide phosphate + 13(1)-Oxo-magnesium-protoporphyrin IX 13-monomethyl ester in the chloroplast. Mg-protoporphyrin IX monomethyl ester (oxidative) cyclase II (EC 1.14.13.81), encoded by GFH18744.1 or GFH07434.1.
- Nicotinamide adenine dinucleotide phosphate - reduced + O2 + 13(1)-Oxo-magnesium-protoporphyrin IX 13-monomethyl ester => Divinylprotochlorophyllide a + 2 H2O + Nicotinamide adenine dinucleotide phosphate in the chloroplast. Mg-protoporphyrin IX monomethyl ester (oxidative) cyclase III, encoded by GFH18744.1 or GFH07434.1.
- Divinylprotochlorophyllide a + H+ + Nicotinamide adenine dinucleotide phosphate - reduced <=> Nicotinamide adenine dinucleotide phosphate + Protochlorophyllide a in the chloroplast. divinylprotochlorophyllide vinyl-reductase, encoded by GFH17043.1 or GFH17043.1 or GFH17043.1.
- 2 ATP + 2 Reduced ferredoxin + 2 H2O + Protochlorophyllide a => 2 ADP + Chlorophyllide a + 2 Oxidized ferredoxin + 2 Phosphate in the chloroplast. protochlorophyllide reductase (light-independent), no gene assigned.
- 2 5-Amino-4-oxopentanoate + H+ => 2 H2O + Porphobilinogen in the chloroplast. porphobilinogen synthase (EC 4.2.1.24), encoded by GFH31402.1.
- Hydroxymethylbilane => H2O + Uroporphyrinogen I in the chloroplast. uroporphyrinogen I synthase, no gene assigned.
- 3 Nicotinamide adenine dinucleotide phosphate + Uroporphyrinogen I <=> 3 H+ + 3 Nicotinamide adenine dinucleotide phosphate - reduced + Uroporphyrin I in the chloroplast. uroporphyrinogen I reductase, no gene assigned.
- 4 H+ + Uroporphyrinogen I => 4 CO2 + Coproporphyrinogen I in the chloroplast. uroporphyrinogen decarboxylase (uroporphyrinogen I) (EC 4.1.1.37), encoded by GFH14454.1 or GFH14454.1.
- Coproporphyrinogen I + 3 Nicotinamide adenine dinucleotide phosphate <=> Coproporphyrin I + 3 H+ + 3 Nicotinamide adenine dinucleotide phosphate - reduced in the chloroplast. coproporphyrinogen I oxidase, no gene assigned.
- 3 Nicotinamide adenine dinucleotide phosphate + Uroporphyrinogen III <=> 3 H+ + 3 Nicotinamide adenine dinucleotide phosphate - reduced + Uroporphyrin III in the chloroplast. uroporphyrinogen III oxidase, no gene assigned.
- 4 H+ + Uroporphyrinogen III => 4 CO2 + Coproporphyrinogen III in the chloroplast. uroporphyrinogen decarboxylase (uroporphyrinogen III) (EC 4.1.1.37), encoded by GFH14454.1 or GFH14454.1.
- Coproporphyrinogen III + 3 Nicotinamide adenine dinucleotide phosphate <=> Coproporphyrin III + 3 H+ + 3 Nicotinamide adenine dinucleotide phosphate - reduced in the chloroplast. coproporphyrinogen III oxidase, no gene assigned.
- L-Glutamyl-tRNA(Glu) + H+ + Nicotinamide adenine dinucleotide phosphate - reduced => L-Glutamate 1-semialdehyde + Nicotinamide adenine dinucleotide phosphate + tRNA(Glu) in the chloroplast. glutamyl-tRNA reductase (EC 1.2.1.70), encoded by GFH24984.1.
- ATP + L-Glutamate + tRNA(Glu) => AMP + L-Glutamyl-tRNA(Glu) + H+ + Diphosphate in the chloroplast. glutamyl-tRNA synthetase (EC 6.1.1, 6.1.1.17, 6.1.1.24), encoded by GFH28877.1.